gapfilled_cpd00104_c0 (C-CoMP-STC/GEM-mit1002): Starch and sucrose metabolism
Organism: an organism or community that the file does not name
9 reactions and 7 genes.
The model file names no subsystems; reactions are grouped by the subsystem or pathway that their identifiers have in BiGG, VMH, KEGG or MetaCyc, so a group may be only a fragment of its pathway.

reaction | equation | compartment | EC | gene rule | PMID
maltose glucohydrolase | H2O + Maltose → 2 D-Glucose | cytosol | 3.2.1.20 | 2796 | -
Amylomaltase (maltotetraose) | Maltose + Maltotetraose ⇌ D-Glucose + Maltopentaose | cytosol | 2.4.1.25, 2.4.1.8, 3.2.1.20 | 2317 | -
Maltose:phosphate 1-beta-D-glucosyltransferase | Phosphate + Maltose ⇌ D-Glucose + beta-D-Glucose 1-phosphate | cytosol | 2.4.1.8 | 1473 | -
Amylomaltase (maltopentaose) | Maltose + Maltopentaose ⇌ D-Glucose + Maltohexaose | cytosol | 2.4.1.25, 2.4.1.8, 3.2.1.20 | 2317 | -
Amylomaltase (maltotriose) | Maltose + Amylotriose ⇌ D-Glucose + Maltotetraose | cytosol | 2.4.1.25, 2.4.1.8, 3.2.1.20 | 2317 | -
alpha,alpha-Trehalose glucohydrolase | H2O + TRHL ⇌ 2 D-Glucose | cytosol | 3.2.1.28 | 340 | -
beta-D-Glucose 1-phosphate 1,6-phosphomutase | beta-D-Glucose 1-phosphate ⇌ beta-D-Glucose 6-phosphate | cytosol | 5.4.2.6 | - | -
sucrose:phosphate alpha-D-glucosyltransferase | Phosphate + Sucrose ⇌ D-Fructose + Glucose-1-phosphate | cytosol | 2.4.1.7 | 2422 | -
ATP:alpha-D-glucose-1-phosphate adenylyltransferase | ATP + Glucose-1-phosphate → PPi + ADPglucose | cytosol | 2.7.7.27 | 1597 or 968 | -

Genes: 2796, 2317, 1597, 968, 1473, 340, 2422